Cardiolipin Biosynthesis CL(18:0/22:5(4Z,7Z,10Z,13Z,16Z)/22:5(7Z,10Z,13Z,16Z,19Z)/20:4(5Z,8Z,11Z,14Z)) (SMP0078522, PW079538)

Organism: Bos taurus
Category: Metabolic

Summary:
Cardiolipin (CL) is an important component of the inner mitochondrial membrane where it constitutes about 20% of the total lipid composition. It is essential for the optimal function of numerous enzymes that are involved in mitochondrial energy metabolism. (Wikipedia) Cardiolipin biosynthesis occurs mainly in the mitochondria, but there also exists an alternative synthesis route for CDP-diacylglycerol that takes place in the endoplasmic reticulum. This second route may supplement this pathway. All membrane-localized enzymes are coloured dark green in the image. First, dihydroxyacetone phosphate (or glycerone phosphate) from glycolysis is used by the cytosolic enzyme glycerol-3-phosphate dehydrogenase [NAD(+)] to synthesize sn-glycerol 3-phosphate. Second, the mitochondrial outer membrane enzyme glycerol-3-phosphate acyltransferase esterifies an acyl-group to the sn-1 position of sn-glycerol 3-phosphate to form 1-acyl-sn-glycerol 3-phosphate (lysophosphatidic acid or LPA). Third, the enzyme 1-acyl-sn-glycerol-3-phosphate acyltransferase converts LPA into phosphatidic acid (PA or 1,2-diacyl-sn-glycerol 3-phosphate) by esterifying an acyl-group to the sn-2 position of the glycerol backbone. PA is then transferred to the inner mitochondrial membrane to continue cardiolipin synthesis. Fourth, magnesium-dependent phosphatidate cytidylyltransferase catalyzes the conversion of PA into CDP-diacylglycerol. Fifth, CDP-diacylglycerol--glycerol-3-phosphate 3-phosphatidyltransferase synthesizes phosphatidylglycerophosphate (PGP). Sixth, phosphatidylglycerophosphatase and protein-tyrosine phosphatase dephosphorylates PGP to form phosphatidylglycerol (PG). Last, cardiolipin synthase catalyzes the synthesis of cardiolipin by transferring a phosphatidyl group from a second CDP-diacylglycerol to PG. It requires a divalent metal cation cofactor.

Reactions and transport:
1. NADH + Dihydroxyacetone phosphate + Hydrogen Ion => NAD + Glycerol 3-phosphate; catalysed by Glycerol-3-phosphate dehydrogenase [NAD(+)], cytoplasmic (GPD1)
2. Stearoyl-CoA + Glycerol 3-phosphate => Coenzyme A + LPA(18:0/0:0); catalysed by Dihydroxyacetone phosphate acyltransferase (GNPAT)
3. Osbondoyl-CoA + LPA(18:0/0:0) => Coenzyme A + PA(18:0/22:5(4Z,7Z,10Z,13Z,16Z)); catalysed by 1-acyl-sn-glycerol-3-phosphate acyltransferase delta (AGPAT4)
4. Transport: PA(18:0/22:5(4Z,7Z,10Z,13Z,16Z)) [Mitochondrial Outer Membrane] => PA(18:0/22:5(4Z,7Z,10Z,13Z,16Z)) [Mitochondrial Inner Membrane]
5. Cytidine triphosphate + PA(18:0/22:5(4Z,7Z,10Z,13Z,16Z)) => CDP-DG(18:0/22:5(4Z,7Z,10Z,13Z,16Z)) + Pyrophosphate; catalysed by Phosphatidate cytidylyltransferase 2 (CDS2); EC 2.7.7.41
6. CDP-DG(18:0/22:5(4Z,7Z,10Z,13Z,16Z)) + Glycerol 3-phosphate => Cytidine monophosphate + PGP(18:0/22:5(4Z,7Z,10Z,13Z,16Z)); catalysed by CDP-diacylglycerol--glycerol-3-phosphate 3-phosphatidyltransferase, mitochondrial (PGS1); EC 2.7.8.5
7. Water + PGP(18:0/22:5(4Z,7Z,10Z,13Z,16Z)) => PG(18:0/22:5(4Z,7Z,10Z,13Z,16Z)) + Phosphate; catalysed by Protein tyrosine phosphatase, mitochondrial 1 (PTPMT1)
8. PG(18:0/22:5(4Z,7Z,10Z,13Z,16Z)) + CDP-DG(22:5(7Z,10Z,13Z,16Z,19Z)/20:4(5Z,8Z,11Z,14Z)) => Cytidine monophosphate + CL(18:0/22:5(4Z,7Z,10Z,13Z,16Z)/22:5(7Z,10Z,13Z,16Z,19Z)/20:4(5Z,8Z,11Z,14Z)); catalysed by CRLS1 protein (CRLS1)

Linked pathways:
Glycolysis via Dihydroxyacetone phosphate

Proteins:
Glycerol-3-phosphate dehydrogenase [NAD(+)], cytoplasmic (GPD1, Q5EA88); Phosphatidate cytidylyltransferase 2 (CDS2, A0JNC1); Dihydroxyacetone phosphate acyltransferase (GNPAT, A4IF87); CDP-diacylglycerol--glycerol-3-phosphate 3-phosphatidyltransferase, mitochondrial (PGS1, Q2KJ28); CRLS1 protein (CRLS1, A5PJS7); Protein tyrosine phosphatase, mitochondrial 1 (PTPMT1, Q2NKZ7); 1-acyl-sn-glycerol-3-phosphate acyltransferase delta (AGPAT4, Q5E9R2)

Metabolites:
CDP-DG(18:0/22:5(4Z,7Z,10Z,13Z,16Z)); CDP-DG(22:5(7Z,10Z,13Z,16Z,19Z)/20:4(5Z,8Z,11Z,14Z)); CL(18:0/22:5(4Z,7Z,10Z,13Z,16Z)/22:5(7Z,10Z,13Z,16Z,19Z)/20:4(5Z,8Z,11Z,14Z)); Coenzyme A; Cytidine monophosphate; Cytidine triphosphate; Dihydroxyacetone phosphate; Glycerol 3-phosphate; Hydrogen Ion; LPA(18:0/0:0); NAD; NADH; Osbondoyl-CoA; PA(18:0/22:5(4Z,7Z,10Z,13Z,16Z)); PG(18:0/22:5(4Z,7Z,10Z,13Z,16Z)); PGP(18:0/22:5(4Z,7Z,10Z,13Z,16Z)); Phosphate; Pyrophosphate; Stearoyl-CoA; Water